One subsystem of Model Exported from COBRA Toolbox (emilpaulitz/PCM), a genome-scale metabolic model of an organism or community that the file does not name: 43 reactions and 22 genes.

1. D-Fructose-1,6-bisphosphate 1-phosphohydrolase, EC 3.1.3.11
   H2O, water + Fructose 1,6-bisphosphate + 4.18033 prot_G00738 => Orthophosphate + 2 H+, proton + D-Fructose 6-phosphate  (chloroplast)
   Genes: ATws_4_3G49320
   Rhea 11064, 11065; KEGG R00762; MetaNetX MNXR147046

2. D-glyceraldehyde-3-phosphate:NADP+ oxidoreductase (phosphorylating), EC 1.2.1.13, 1.2.1.59
   Nicotinamide adenine dinucleotide phosphate - reduced + H+, proton + 3-Phospho-D-glyceroyl phosphate + 0.0234215 prot_G00789 => Nicotinamide adenine dinucleotide phosphate + Orthophosphate + Glyceraldehyde 3-phosphate  (chloroplast)
   Genes: ATws_4_3G35450
   Rhea 10296, 10297; KEGG R01063; MetaNetX MNXR191945

3. D-glyceraldehyde-3-phosphate aldose-ketose-isomerase, EC 5.3.1.1
   Glyceraldehyde 3-phosphate + 0.00227774 prot_G00537 => glycerone phosphate  (chloroplast)
   Genes: ATws_4_2G20980
   Rhea 18585, 18586; KEGG R01015; MetaNetX MNXR146574

4. D-glyceraldehyde-3-phosphate aldose-ketose-isomerase (reversible), EC 5.3.1.1
   glycerone phosphate + 0.00711163 prot_G00537 => Glyceraldehyde 3-phosphate  (chloroplast)
   Genes: ATws_4_2G20980
   Rhea 18585, 18586; KEGG R01015; MetaNetX MNXR146574

5. D-Fructose 6-phosphate:D-glyceraldehyde-3-phosphate glycolaldehyde transferase, EC 2.2.1.1
   D-Fructose 6-phosphate + Glyceraldehyde 3-phosphate + 0.173385 prot_G00596 => 2 H+, proton + Xylulose 5-phosphate + Erythrose 4-phosphate  (chloroplast)
   Genes: ATws_4_2G43830
   Rhea 27626, 27627; KEGG R01067; MetaNetX MNXR106812

6. D-glyceraldehyde-3-phosphate:NADP+ oxidoreductase (phosphorylating), EC 1.2.1.13, 1.2.1.59
   Nicotinamide adenine dinucleotide phosphate - reduced + H+, proton + 3-Phospho-D-glyceroyl phosphate + 0.0262377 prot_G00100 + 0.0236224 prot_G00231 => Nicotinamide adenine dinucleotide phosphate + Orthophosphate + Glyceraldehyde 3-phosphate  (chloroplast)
   Genes: ATws_4_1G21900 and ATws_4_1G42450
   Rhea 10296, 10297; KEGG R01063; MetaNetX MNXR191945

7. D-Fructose 6-phosphate:D-glyceraldehyde-3-phosphate glycolaldehyde transferase, EC 2.2.1.1
   D-Fructose 6-phosphate + Glyceraldehyde 3-phosphate + 0.173354 prot_G00843 => 2 H+, proton + Xylulose 5-phosphate + Erythrose 4-phosphate  (chloroplast)
   Genes: ATws_4_3G55640
   Rhea 27626, 27627; KEGG R01067; MetaNetX MNXR106812

8. D-glyceraldehyde-3-phosphate:NADP+ oxidoreductase (phosphorylating), EC 1.2.1.13, 1.2.1.59
   Nicotinamide adenine dinucleotide phosphate - reduced + H+, proton + 3-Phospho-D-glyceroyl phosphate + 0.0236224 prot_G00231 + 0.0234215 prot_G00789 => Nicotinamide adenine dinucleotide phosphate + Orthophosphate + Glyceraldehyde 3-phosphate  (chloroplast)
   Genes: ATws_4_1G21900 and ATws_4_3G35450
   Rhea 10296, 10297; KEGG R01063; MetaNetX MNXR191945

9. D-fructose-1,6-bisphosphate D-glyceraldehyde-3-phosphate-lyase (glycerone-phosphate-forming) (reversible), EC 4.1.2.13
   4 H+, proton + glycerone phosphate + Glyceraldehyde 3-phosphate + 1.22417 prot_G00644 => Fructose 1,6-bisphosphate  (chloroplast)
   Genes: ATws_4_2G10410
   Rhea 14729, 14730; KEGG R01068; MetaNetX MNXR153519

10. D-fructose-1,6-bisphosphate D-glyceraldehyde-3-phosphate-lyase (glycerone-phosphate-forming), EC 4.1.2.13
   Fructose 1,6-bisphosphate + 0.151835 prot_G00644 => 4 H+, proton + glycerone phosphate + Glyceraldehyde 3-phosphate  (chloroplast)
   Genes: ATws_4_2G10410
   Rhea 14729, 14730; KEGG R01068; MetaNetX MNXR153519

11. D-glyceraldehyde-3-phosphate:NADP+ oxidoreductase (phosphorylating), EC 1.2.1.13, 1.2.1.59
   Nicotinamide adenine dinucleotide phosphate - reduced + H+, proton + 3-Phospho-D-glyceroyl phosphate + 0.0262377 prot_G00100 + 0.0234215 prot_G00789 => Nicotinamide adenine dinucleotide phosphate + Orthophosphate + Glyceraldehyde 3-phosphate  (chloroplast)
   Genes: ATws_4_1G42450 and ATws_4_3G35450
   Rhea 10296, 10297; KEGG R01063; MetaNetX MNXR191945

12. D-fructose-1,6-bisphosphate D-glyceraldehyde-3-phosphate-lyase (glycerone-phosphate-forming) (reversible), EC 4.1.2.13
   4 H+, proton + glycerone phosphate + Glyceraldehyde 3-phosphate + 1.24014 prot_G00436 => Fructose 1,6-bisphosphate  (chloroplast)
   Genes: ATws_4_2G21140
   Rhea 14729, 14730; KEGG R01068; MetaNetX MNXR153519

13. D-fructose-1,6-bisphosphate D-glyceraldehyde-3-phosphate-lyase (glycerone-phosphate-forming), EC 4.1.2.13
   Fructose 1,6-bisphosphate + 0.153816 prot_G00436 => 4 H+, proton + glycerone phosphate + Glyceraldehyde 3-phosphate  (chloroplast)
   Genes: ATws_4_2G21140
   Rhea 14729, 14730; KEGG R01068; MetaNetX MNXR153519

14. D-Fructose 6-phosphate:D-glyceraldehyde-3-phosphate glycolaldehyde transferase (reversible), EC 2.2.1.1
   2 H+, proton + Xylulose 5-phosphate + Erythrose 4-phosphate + 0.173385 prot_G00596 => D-Fructose 6-phosphate + Glyceraldehyde 3-phosphate  (chloroplast)
   Genes: ATws_4_2G43830
   Rhea 27626, 27627; KEGG R01067; MetaNetX MNXR106812

15. D-fructose-1,6-bisphosphate D-glyceraldehyde-3-phosphate-lyase (glycerone-phosphate-forming) (reversible), EC 4.1.2.13
   4 H+, proton + glycerone phosphate + Glyceraldehyde 3-phosphate + 1.24274 prot_G00950 => Fructose 1,6-bisphosphate  (chloroplast)
   Genes: ATws_4_4G46160
   Rhea 14729, 14730; KEGG R01068; MetaNetX MNXR153519

16. D-fructose-1,6-bisphosphate D-glyceraldehyde-3-phosphate-lyase (glycerone-phosphate-forming), EC 4.1.2.13
   Fructose 1,6-bisphosphate + 0.154139 prot_G00950 => 4 H+, proton + glycerone phosphate + Glyceraldehyde 3-phosphate  (chloroplast)
   Genes: ATws_4_4G46160
   Rhea 14729, 14730; KEGG R01068; MetaNetX MNXR153519

17. D-Fructose 6-phosphate:D-glyceraldehyde-3-phosphate glycolaldehyde transferase (reversible), EC 2.2.1.1
   2 H+, proton + Xylulose 5-phosphate + Erythrose 4-phosphate + 0.173354 prot_G00843 => D-Fructose 6-phosphate + Glyceraldehyde 3-phosphate  (chloroplast)
   Genes: ATws_4_3G55640
   Rhea 27626, 27627; KEGG R01067; MetaNetX MNXR106812

18. sedoheptulose 1,7-bisphosphate D-glyceraldehyde-3-phosphate-lyase (reversible), EC 4.1.2.13
   glycerone phosphate + Erythrose 4-phosphate + 1.22417 prot_G00644 => Sedoheptulose 1,7-bisphosphate  (chloroplast)
   Genes: ATws_4_2G10410
   Rhea 30167, 30168; KEGG R01829; MetaNetX MNXR146784

19. sedoheptulose 1,7-bisphosphate D-glyceraldehyde-3-phosphate-lyase, EC 4.1.2.13
   Sedoheptulose 1,7-bisphosphate + 3264.44 prot_G00644 => glycerone phosphate + Erythrose 4-phosphate  (chloroplast)
   Genes: ATws_4_2G10410
   Rhea 30167, 30168; KEGG R01829; MetaNetX MNXR146784

20. sedoheptulose 1,7-bisphosphate D-glyceraldehyde-3-phosphate-lyase (reversible), EC 4.1.2.13
   glycerone phosphate + Erythrose 4-phosphate + 1.24014 prot_G00436 => Sedoheptulose 1,7-bisphosphate  (chloroplast)
   Genes: ATws_4_2G21140
   Rhea 30167, 30168; KEGG R01829; MetaNetX MNXR146784

21. sedoheptulose 1,7-bisphosphate D-glyceraldehyde-3-phosphate-lyase, EC 4.1.2.13
   Sedoheptulose 1,7-bisphosphate + 3307.04 prot_G00436 => glycerone phosphate + Erythrose 4-phosphate  (chloroplast)
   Genes: ATws_4_2G21140
   Rhea 30167, 30168; KEGG R01829; MetaNetX MNXR146784

22. sedoheptulose 1,7-bisphosphate D-glyceraldehyde-3-phosphate-lyase (reversible), EC 4.1.2.13
   glycerone phosphate + Erythrose 4-phosphate + 1.24274 prot_G00950 => Sedoheptulose 1,7-bisphosphate  (chloroplast)
   Genes: ATws_4_4G46160
   Rhea 30167, 30168; KEGG R01829; MetaNetX MNXR146784

23. sedoheptulose 1,7-bisphosphate D-glyceraldehyde-3-phosphate-lyase, EC 4.1.2.13
   Sedoheptulose 1,7-bisphosphate + 3313.98 prot_G00950 => glycerone phosphate + Erythrose 4-phosphate  (chloroplast)
   Genes: ATws_4_4G46160
   Rhea 30167, 30168; KEGG R01829; MetaNetX MNXR146784

24. Sedoheptulose 1,7-bisphosphate 1-phosphohydrolase, EC 3.1.3.11, 3.1.3.37
   H2O, water + Sedoheptulose 1,7-bisphosphate + 2.33294 prot_G00720 => Orthophosphate + Sedoheptulose 7-phosphate  (chloroplast)
   Genes: ATws_4_3G51020
   Rhea 17461, 17462; KEGG R01845; MetaNetX MNXR146377

25. D-Ribulose-5-phosphate 3-epimerase (reversible), EC 5.1.3.1
   Xylulose 5-phosphate + 0.000975235 prot_G01481 => Ribulose 5-phosphate  (chloroplast)
   Genes: ATws_4_5G59850
   Rhea 13677, 13678; KEGG R01529; MetaNetX MNXR104083

26. D-Ribulose-5-phosphate 3-epimerase, EC 5.1.3.1
   Ribulose 5-phosphate + 0.000975235 prot_G01481 => Xylulose 5-phosphate  (chloroplast)
   Genes: ATws_4_5G59850
   Rhea 13677, 13678; KEGG R01529; MetaNetX MNXR104083

27. Ru5P kinase, EC 2.7.1.19
   Adenosine 5-triphosphate + Ribulose 5-phosphate + 0.0168559 prot_G00255 => Adenosine 5-diphosphate + H+, proton + Ribulose 1,5-bisphosphate  (chloroplast)
   Genes: ATws_4_1G38730
   Rhea 19365, 19366; KEGG R01523; MetaNetX MNXR191166

28. ATP:3-phospho-D-glycerate 1-phosphotransferase (reversible), EC 2.7.2.3
   Adenosine 5-diphosphate + 3-Phospho-D-glyceroyl phosphate + 0.00435667 prot_G00068 => Adenosine 5-triphosphate + 3-Phosphoglycerate  (chloroplast)
   Genes: ATws_4_1G51910
   Rhea 14801, 14802; KEGG R01512; MetaNetX MNXR191159

29. ATP:3-phospho-D-glycerate 1-phosphotransferase, EC 2.7.2.3
   Adenosine 5-triphosphate + 3-Phosphoglycerate + 0.135432 prot_G00068 => Adenosine 5-diphosphate + 3-Phospho-D-glyceroyl phosphate  (chloroplast)
   Genes: ATws_4_1G51910
   Rhea 14801, 14802; KEGG R01512; MetaNetX MNXR191159

30. ATP:3-phospho-D-glycerate 1-phosphotransferase (reversible), EC 2.7.2.3
   Adenosine 5-diphosphate + 3-Phospho-D-glyceroyl phosphate + 0.00436922 prot_G00864 => Adenosine 5-triphosphate + 3-Phosphoglycerate  (chloroplast)
   Genes: ATws_4_3G21630
   Rhea 14801, 14802; KEGG R01512; MetaNetX MNXR191159

31. ATP:3-phospho-D-glycerate 1-phosphotransferase, EC 2.7.2.3
   Adenosine 5-triphosphate + 3-Phosphoglycerate + 0.135823 prot_G00864 => Adenosine 5-diphosphate + 3-Phospho-D-glyceroyl phosphate  (chloroplast)
   Genes: ATws_4_3G21630
   Rhea 14801, 14802; KEGG R01512; MetaNetX MNXR191159

32. RuBisCO, EC 4.1.1.39
   H2O, water + Ribulose 1,5-bisphosphate + CO2, carbon dioxide + 1.14905 prot_G00171 + 3.0458 prot_G01584 => 2 H+, proton + 2 3-Phosphoglycerate + rubisco carboxylation/oxygenation constraint  (chloroplast)
   Genes: ATws_4_CG10370 and ATws_4_1G60170
   Rhea 23124, 23125; KEGG R00024; MetaNetX MNXR191185

33. RuBisCO, EC 4.1.1.39
   H2O, water + Ribulose 1,5-bisphosphate + CO2, carbon dioxide + 1.15257 prot_G01410 + 3.0458 prot_G01652 => 2 H+, proton + 2 3-Phosphoglycerate + rubisco carboxylation/oxygenation constraint  (chloroplast)
   Genes: ATws_4_CG10550 and ATws_4_5G37700
   Rhea 23124, 23125; KEGG R00024; MetaNetX MNXR191185

34. RuBisCO, EC 4.1.1.39
   H2O, water + Ribulose 1,5-bisphosphate + CO2, carbon dioxide + 1.15244 prot_G01270 + 3.0458 prot_G01634 => 2 H+, proton + 2 3-Phosphoglycerate + rubisco carboxylation/oxygenation constraint  (chloroplast)
   Genes: ATws_4_CG10670 and ATws_4_5G37690
   Rhea 23124, 23125; KEGG R00024; MetaNetX MNXR191185

35. RuBisCO, EC 4.1.1.39
   H2O, water + Ribulose 1,5-bisphosphate + CO2, carbon dioxide + 1.15257 prot_G01410 + 3.0458 prot_G01634 => 2 H+, proton + 2 3-Phosphoglycerate + rubisco carboxylation/oxygenation constraint  (chloroplast)
   Genes: ATws_4_CG10670 and ATws_4_5G37700
   Rhea 23124, 23125; KEGG R00024; MetaNetX MNXR191185

36. RuBisCO, EC 4.1.1.39
   H2O, water + Ribulose 1,5-bisphosphate + CO2, carbon dioxide + 1.14905 prot_G00171 + 2.89058 prot_G01560 => 2 H+, proton + 2 3-Phosphoglycerate + rubisco carboxylation/oxygenation constraint  (chloroplast)
   Genes: ATws_4_CG10480 and ATws_4_1G60170
   Rhea 23124, 23125; KEGG R00024; MetaNetX MNXR191185

37. RuBisCO, EC 4.1.1.39
   H2O, water + Ribulose 1,5-bisphosphate + CO2, carbon dioxide + 1.14905 prot_G00171 + 3.0458 prot_G01652 => 2 H+, proton + 2 3-Phosphoglycerate + rubisco carboxylation/oxygenation constraint  (chloroplast)
   Genes: ATws_4_CG10550 and ATws_4_1G60170
   Rhea 23124, 23125; KEGG R00024; MetaNetX MNXR191185

38. RuBisCO, EC 4.1.1.39
   H2O, water + Ribulose 1,5-bisphosphate + CO2, carbon dioxide + 1.14905 prot_G00171 + 3.0458 prot_G01634 => 2 H+, proton + 2 3-Phosphoglycerate + rubisco carboxylation/oxygenation constraint  (chloroplast)
   Genes: ATws_4_CG10670 and ATws_4_1G60170
   Rhea 23124, 23125; KEGG R00024; MetaNetX MNXR191185

39. RuBisCO, EC 4.1.1.39
   H2O, water + Ribulose 1,5-bisphosphate + CO2, carbon dioxide + 1.15244 prot_G01270 + 3.0458 prot_G01584 => 2 H+, proton + 2 3-Phosphoglycerate + rubisco carboxylation/oxygenation constraint  (chloroplast)
   Genes: ATws_4_CG10370 and ATws_4_5G37690
   Rhea 23124, 23125; KEGG R00024; MetaNetX MNXR191185

40. RuBisCO, EC 4.1.1.39
   H2O, water + Ribulose 1,5-bisphosphate + CO2, carbon dioxide + 1.15257 prot_G01410 + 3.0458 prot_G01584 => 2 H+, proton + 2 3-Phosphoglycerate + rubisco carboxylation/oxygenation constraint  (chloroplast)
   Genes: ATws_4_CG10370 and ATws_4_5G37700
   Rhea 23124, 23125; KEGG R00024; MetaNetX MNXR191185

41. RuBisCO, EC 4.1.1.39
   H2O, water + Ribulose 1,5-bisphosphate + CO2, carbon dioxide + 1.15244 prot_G01270 + 2.89058 prot_G01560 => 2 H+, proton + 2 3-Phosphoglycerate + rubisco carboxylation/oxygenation constraint  (chloroplast)
   Genes: ATws_4_CG10480 and ATws_4_5G37690
   Rhea 23124, 23125; KEGG R00024; MetaNetX MNXR191185

42. RuBisCO, EC 4.1.1.39
   H2O, water + Ribulose 1,5-bisphosphate + CO2, carbon dioxide + 1.15257 prot_G01410 + 2.89058 prot_G01560 => 2 H+, proton + 2 3-Phosphoglycerate + rubisco carboxylation/oxygenation constraint  (chloroplast)
   Genes: ATws_4_CG10480 and ATws_4_5G37700
   Rhea 23124, 23125; KEGG R00024; MetaNetX MNXR191185

43. RuBisCO, EC 4.1.1.39
   H2O, water + Ribulose 1,5-bisphosphate + CO2, carbon dioxide + 1.15244 prot_G01270 + 3.0458 prot_G01652 => 2 H+, proton + 2 3-Phosphoglycerate + rubisco carboxylation/oxygenation constraint  (chloroplast)
   Genes: ATws_4_CG10550 and ATws_4_5G37690
   Rhea 23124, 23125; KEGG R00024; MetaNetX MNXR191185

Genes: ATws_4_3G49320, ATws_4_2G20980, ATws_4_3G35450, ATws_4_1G21900, ATws_4_1G42450, ATws_4_2G43830, ATws_4_3G55640, ATws_4_2G10410, ATws_4_2G21140, ATws_4_4G46160, ATws_4_1G51910, ATws_4_3G21630, ATws_4_5G59850, ATws_4_3G51020, ATws_4_CG10370, ATws_4_1G60170, ATws_4_CG10550, ATws_4_5G37700, ATws_4_CG10670, ATws_4_5G37690, ATws_4_CG10480, ATws_4_1G38730

Subsystem: MetaCyc:Calvin-Benson-Bassham cycle